One subsystem of 1349827.3 (emmamglass/PATHGENN), a genome-scale metabolic model of Campylobacter jejuni subsp. jejuni M129: 21 reactions and 24 genes.
The model file names no subsystems; reactions are grouped by the subsystem or pathway that their identifiers have in BiGG, VMH, KEGG or MetaCyc, so a group may be only a fragment of its pathway.
Gene identifiers with a prefix, such as cjl:PJ17_03135, appear to be sequence matches in KEGG and can belong to other species.

1. 2-Dehydro-3-deoxy-D-octonate-8-phosphate, EC 2.5.1.55, 4.1.2.16
   H2O + Phosphoenolpyruvate + D-Arabinose5-phosphate → 3-Deoxy-D-manno-octulosonate8-phosphate + Phosphate  (cytosol)
   Genes: cje:Cj0384c

2. 3-Deoxy-Manno-Octulosonate-8-Phosphatase, EC 3.1.3.45
   H2O + 3-Deoxy-D-manno-octulosonate8-phosphate → Phosphate + KDO  (cytosol)
   Genes: cjl:PJ17_03135

3. CTP:3-deoxy-D-manno-octulosonate cytidylyltransferase, EC 2.7.7.38
   KDO + CTP → CMP-KDO + PPi + H+  (cytosol)
   Genes: cjs:CJS3_0861

4. Cmp-3-Deoxy-D-Manno-Oct-2-Ulosonate:(Kdo)-Lipid Iva 3-Deoxy-D-Manno-Oct-2-Ulosonate Transferase, EC 2.4.99.13
   CMP-KDO + KDO-lipid IV(A) ⇌ kdo2-lipid iva + CMP + H+  (cytosol)
   Genes: ntn:D5366_02860 or cjs:CJS3_0758 or hor:Hore_18890 or hhl:Halha_2401

5. LAUROYLACYLTRAN-RXN, EC 2.3.1.-, 2.3.1.241
   kdo2-lipid iva + Dodecanoyl-ACP ⇌ Lauroyl-KDO2-lipid IV(A) + ACP  (cytosol)
   Genes: cjer:H730_06640

6. (R)-3-Hydroxytetradecanoly-[Acyl-Carrier-Protein]:Udp-N-Acetyl-Glucosamine 3-O-(3-Hydroxytetradecanoyl)Transferase, EC 2.3.1.129
   UDP-N-acetylglucosamine + H+ + HMA ⇌ UDP-3-O-(beta-hydroxymyristoyl)-N-acetylglucosamine + ACP  (cytosol)
   Genes: cjs:CJS3_0264 or bdz:DOM22_13965

7. LpxC deacetylase, EC 3.5.1.108
   UDP-3-O-(beta-hydroxymyristoyl)-N-acetylglucosamine + H2O ⇌ UDP-3-O-(beta-hydroxymyristoyl)-D-glucosamine + Acetate  (cytosol)
   Genes: bhp:BHAMNSH16_10135 or cji:CJSA_0123

8. (3R)-3-Hydroxymyristoyl-[Acyl-Carrier Protein]:Udp-3-O-[(3R)-3-Hydroxymyristoyl]-Alpha-D-Glucosamine N-Acetyltransferase, EC 2.3.1.191
   UDP-2,3-bis(3-hydroxytetradecanoyl)glucosamine + ACP ⇌ UDP-3-O-(beta-hydroxymyristoyl)-D-glucosamine + HMA  (cytosol)
   Genes: cje:Cj0576

9. Cmp-3-Deoxy-D-Manno-Oct-2-Ulosonate:Lipid Iva 3-Deoxy-D-Manno-Oct-2-Ulosonate Transferase, EC 2.4.99.12
   CMP-KDO + Lipid IV(A) ⇌ KDO-lipid IV(A) + CMP + H+  (cytosol)
   Genes: ntn:D5366_02860 or cjs:CJS3_0758 or hor:Hore_18890 or hhl:Halha_2401

10. Udp-2,3-Diacylglucosamine Pyrophosphatase, EC 3.6.1.54
   H2O + UDP-2,3-bis(3-hydroxytetradecanoyl)glucosamine → 2 H+ + UMP + Lipid X  (cytosol)
   Genes: cjs:CJS3_0275

11. Udp-2,3-Bis(3-Hydroxytetradecanoyl)Glucosamine:2,3-Bis-(3-Hydroxytetradecanoyl)-Alpha-D-Glucosaminyl-1-Phosphate 2,3-Bis(3-Hydroxytetradecanoyl)-Glucosaminyltransferase, EC 2.4.1.182
   UDP-2,3-bis(3-hydroxytetradecanoyl)glucosamine + Lipid X ⇌ Lipid A disaccharide + UDP  (cytosol)
   Genes: cjl:PJ17_01410 or bacc:BRDCF_p905

12. Lipid-A 4'-Kinase, EC 2.7.1.130
   Lipid A disaccharide + ATP ⇌ Lipid IV(A) + ADP + H+  (cytosol)
   Genes: cjl:PJ17_03940

13. sedoheptulose 7-phosphate isomerase, EC 5.3.1.28
   Sedoheptulose7-phosphate ⇌ D-Glycero-D-manno-heptose7-phosphate  (cytosol)
   Genes: cjj:CJJ81176_1423 or cjl:PJ17_05875

14. D-glycero-D-manno-heptose 7-phosphate kinase, EC 2.7.1.167
   D-Glycero-D-manno-heptose7-phosphate + ATP ⇌ D-Glycero-D-manno-heptose1-7-bisphosphate + ADP + H+  (cytosol)
   Genes: cjn:ICDCCJ07001_1108

15. D-Glycero-Beta-D-Manno-Heptose 1,7-Bisphosphate 7-Phosphohydrolase, EC 3.1.3.82
   H2O + D-Glycero-D-manno-heptose1-7-bisphosphate ⇌ Phosphate + D-Glycero-D-manno-heptose1-phosphate  (cytosol)
   Genes: cjer:H730_06710

16. D-glycero-D-manno-hepose 1-phosphate adenyltransferase, EC 2.7.7.70
   D-Glycero-D-manno-heptose1-phosphate + ATP → ADP-D-glycero-D-manno-heptose + PPi  (cytosol)
   Genes: cjn:ICDCCJ07001_1108

17. ADP-D-glycero-D-manno-heptose 6-epimerase, EC 5.1.3.20
   ADP-D-glycero-D-manno-heptose ⇌ ADP-L-glycero-D-manno-heptose  (cytosol)
   Genes: cjz:M635_01445

18. D-glycero-alpha-D-manno-heptose 7-phosphate aldose-ketose-isomerase, EC 5.3.1.28
   Sedoheptulose7-phosphate ⇌ (5R)-5-[(1R)-1-hydroxy-2-(phosphonatooxy)ethyl]-alpha-D-lyxopyranose  (cytosol)
   Genes: cjj:CJJ81176_1423 or cjl:PJ17_05875

19. ATP:D-glycero-alpha-D-manno-heptose 7-phosphate 1-phosphotransferase, EC 2.7.1.168
   ATP + (5R)-5-[(1R)-1-hydroxy-2-(phosphonatooxy)ethyl]-alpha-D-lyxopyranose ⇌ (5R)-5-[(1R)-1-hydroxy-2-(phosphonatooxy)ethyl]-1-O-phosphonato-alpha-D-lyxopyranose + ADP + H+  (cytosol)
   Genes: cjer:H730_08145

20. D-Glycero-Alpha-D-Manno-Heptose 1,7-Bisphosphate 7-Phosphohydrolase, EC 3.1.3.83
   H2O + (5R)-5-[(1R)-1-hydroxy-2-(phosphonatooxy)ethyl]-1-O-phosphonato-alpha-D-lyxopyranose ⇌ 1-O-phosphonato-D-glycero-alpha-D-manno-heptopyranose + Phosphate  (cytosol)
   Genes: cjer:H730_06710

21. Gtp:D-Glycero-Alpha-D-Manno-Heptose 1-Phosphate Guanylyltransferase, EC 2.7.7.71
   GTP + 1-O-phosphonato-D-glycero-alpha-D-manno-heptopyranose ⇌ GDP-D-alpha-D-heptose + PPi  (cytosol)
   Genes: cje:Cj1423c

Genes: cjl:PJ17_03940, cje:Cj0384c, cjn:ICDCCJ07001_1108, cjl:PJ17_01410, bacc:BRDCF_p905, ntn:D5366_02860, cjs:CJS3_0758, hor:Hore_18890, hhl:Halha_2401, cjs:CJS3_0275, cjer:H730_06640, bhp:BHAMNSH16_10135, cji:CJSA_0123, cjj:CJJ81176_1423, cjl:PJ17_05875, cjs:CJS3_0264, bdz:DOM22_13965, cjer:H730_08145, cjs:CJS3_0861, cjer:H730_06710, cjz:M635_01445, cje:Cj1423c, cjl:PJ17_03135, cje:Cj0576

Subsystem: Lipopolysaccharide biosynthesis